Metabolic pathways - Rickettsia slovaca D-CWPP (part 3 of 3)
KEGG pathway rsw01100
Organism: Rickettsia slovaca D-CWPP (Prokaryotes > Bacteria > Alphaproteobacteria > Rickettsia)
Derived from the reference map by orthology, which does not show that the pathway is active here.

[Further reactions]
  (3R)-3-Hydroxyoctadecanoyl-[acyl-carrier protein] <=> (2E)-Octadecenoyl-[acp]. (3R)-3-Hydroxyoctadecanoyl-[acyl-carrier protein] <=> (2E)-Octadecenoyl-[acp] + H2O (R07764, EC 2.3.1.-, 4.2.1.-). Catalysed by 3-hydroxyacyl-[acyl-carrier-protein] dehydratase: fabZ.
  (2E)-Octadecenoyl-[acp] <=> Octadecanoyl-[acyl-carrier protein]. (2E)-Octadecenoyl-[acp] + NADH + H+ <=> Octadecanoyl-[acyl-carrier protein] + NAD+ (R07765, EC 1.3.1.9). Catalysed by enoyl-[acyl-carrier protein] reductase I: MC3_02820.
  CoA <=> Acyl-carrier protein. CoA + Apo-[acyl-carrier protein] <=> Adenosine 3',5'-bisphosphate + Acyl-carrier protein (R01625, EC 2.7.8.7). Catalysed by holo-[acyl-carrier protein] synthase: acpS (MC3_04935).
  Acetoacetyl-CoA <=> Acetoacetate. Succinyl-CoA + Acetoacetate <=> Succinate + Acetoacetyl-CoA (R00410, EC 2.8.3.5). Catalysed by 3-oxoacid CoA-transferase subunit A: MC3_05045; 3-oxoacid CoA-transferase subunit B: MC3_05050.
  2-Oxoglutarate <=> L-Glutamate. L-Glutamate + NAD+ + H2O <=> 2-Oxoglutarate + Ammonia + NADH + H+ (R00243, EC 1.4.1.2). Catalysed by glutamate dehydrogenase: MC3_06545.
  (4R)-4-Hydroxy-2-oxoglutarate <=> L-erythro-4-Hydroxyglutamate. L-erythro-4-Hydroxyglutamate + 2-Oxoglutarate <=> (4R)-4-Hydroxy-2-oxoglutarate + L-Glutamate (R05052, EC 2.6.1.1). Catalysed by aspartate aminotransferase: MC3_00710.
  alpha-D-Ribose 1,2-cyclic phosphate 5-phosphate <=> D-Ribose 1,5-bisphosphate. alpha-D-Ribose 1,2-cyclic phosphate 5-phosphate + H2O <=> D-Ribose 1,5-bisphosphate (R10205, EC 3.1.4.55). Catalysed by phosphoribosyl 1,2-cyclic phosphate phosphodiesterase: MC3_07450.
  Pyruvate <=> Acetyl-CoA. Pyruvate + CoA + NAD+ <=> Acetyl-CoA + CO2 + NADH + H+ (R00209, EC 1.2.1.104). Catalysed by pyruvate dehydrogenase E1 component subunit alpha: MC3_01985; pyruvate dehydrogenase E1 component subunit beta: MC3_01990; dihydrolipoyl dehydrogenase: MC3_04300, MC3_06860; pyruvate dehydrogenase E2 component (dihydrolipoyllysine-residue acetyltransferase): MC3_03910.
  L-Cysteate <=> 3-Sulfopyruvate. L-Cysteate + 2-Oxoglutarate <=> 3-Sulfopyruvate + L-Glutamate (R02433, EC 2.6.1.1). Catalysed by aspartate aminotransferase: MC3_00710.
  D-Alanine <=> D-Alanyl-D-alanine. ATP + 2 D-Alanine <=> ADP + Orthophosphate + D-Alanyl-D-alanine (R01150, EC 6.3.2.4). Catalysed by D-alanine-D-alanine ligase: ddl (MC3_01920).
  3-Sulfinylpyruvate <=> 3-Sulfino-L-alanine. 3-Sulfino-L-alanine + 2-Oxoglutarate <=> 3-Sulfinylpyruvate + L-Glutamate (R02619, EC 2.6.1.1). Catalysed by aspartate aminotransferase: MC3_00710.
  L-Cysteine + [Enzyme]-cysteine <=> [Enzyme]-S-sulfanylcysteine. [Enzyme]-cysteine + L-Cysteine <=> [Enzyme]-S-sulfanylcysteine + L-Alanine (R07460, EC 2.8.1.7). Catalysed by cysteine desulfurase: MC3_04080, MC3_04085.
  Mercaptopyruvate <=> L-Cysteine. L-Cysteine + 2-Oxoglutarate <=> Mercaptopyruvate + Glutamate (R00896, EC 2.6.1.1). Catalysed by aspartate aminotransferase: MC3_00710.
  2-Oxoglutarate <=> Succinyl-CoA. 2-Oxoglutarate + CoA + NAD+ <=> Succinyl-CoA + CO2 + NADH + H+ (R08549, EC 1.2.1.105). Catalysed by 2-oxoglutarate dehydrogenase E1 component: sucA; dihydrolipoyl dehydrogenase: MC3_04300, MC3_06860; 2-oxoglutarate dehydrogenase E2 component (dihydrolipoamide succinyltransferase): MC3_01320.
  Phosphatidylcholine <=> Phosphatidate. Phosphatidylcholine + H2O <=> Phosphatidate + Choline (R01310, EC 3.1.4.4). Catalysed by phospholipase D: MC3_07055.
  Mandelonitrile <=> Prunasin. Prunasin + H2O <=> Mandelonitrile + D-Glucose (R02558, EC 3.2.1.21). Catalysed by beta-glucosidase: MC3_06015.
  Prunasin <=> Amygdalin. Prunasin + D-Glucose <=> Amygdalin + H2O (R02985, EC 3.2.1.21). Catalysed by beta-glucosidase: MC3_06015.
  Quercetin <=> Isoquercitrin. Isoquercitrin + H2O <=> Quercetin + beta-D-Glucose (R13065, EC 3.2.1.21). Catalysed by beta-glucosidase: MC3_06015.
  Itaconate <=> Itaconyl-CoA. ATP + Itaconate + CoA <=> ADP + Orthophosphate + Itaconyl-CoA (R02404, EC 6.2.1.5). Catalysed by succinyl-CoA synthetase alpha subunit: MC3_03370; succinyl-CoA synthetase beta subunit: sucC.
  Guanosine 3'-diphosphate 5'-triphosphate <=> Guanosine 3',5'-bis(diphosphate). Guanosine 3'-diphosphate 5'-triphosphate + H2O <=> Guanosine 3',5'-bis(diphosphate) + Orthophosphate (R03409, EC 3.6.1.11, 3.6.1.40). Catalysed by exopolyphosphatase / guanosine-5'-triphosphate,3'-diphosphate pyrophosphatase: MC3_02250.
  Guanosine 3',5'-bis(diphosphate) <=> GDP. Guanosine 3',5'-bis(diphosphate) + H2O <=> GDP + Diphosphate (R00336, EC 3.1.7.2). Catalysed by guanosine-3',5'-bis(diphosphate) 3'-pyrophosphohydrolase: MC3_02160, MC3_04970.
  dGTP <=> Deoxyguanosine. dGTP + H2O <=> Deoxyguanosine + Triphosphate (R01856, EC 3.1.5.1). Catalysed by dGTPase: MC3_00580.
  Dihydrofolate <=> Folate. Dihydrofolate + NAD+ <=> Folate + NADH + H+ (R02235, EC 1.5.1.3). Catalysed by dihydrofolate reductase: MC3_00235.
  Folate <=> Tetrahydrofolate. Tetrahydrofolate + 2 NAD+ <=> Folate + 2 NADH + 2 H+ (R00937, EC 1.5.1.3). Catalysed by dihydrofolate reductase: MC3_00235.
  Folinic acid <=> 5,10-Methenyltetrahydrofolate. ATP + Folinic acid + H+ <=> ADP + Orthophosphate + 5,10-Methenyltetrahydrofolate (R02301, EC 6.3.3.2). Catalysed by 5-formyltetrahydrofolate cyclo-ligase: MC3_04295.
  Tetrahydrofolate <=> 10-Formyltetrahydrofolate. L-Methionyl-tRNA + 10-Formyltetrahydrofolate <=> Tetrahydrofolate + N-Formylmethionyl-tRNA (R03940, EC 2.1.2.9). Catalysed by methionyl-tRNA formyltransferase: fmt (MC3_01585).
  Folate <=> Tetrahydrofolate. Tetrahydrofolate + 2 NADP+ <=> Folate + 2 NADPH + 2 H+ (R00940, EC 1.5.1.3). Catalysed by dihydrofolate reductase: MC3_00235.
  Dihydrofolate <=> Folate. Dihydrofolate + NADP+ <=> Folate + NADPH + H+ (R02236, EC 1.5.1.3). Catalysed by dihydrofolate reductase: MC3_00235.
  Adenosine <=> Adenine. Adenosine + Orthophosphate <=> Adenine + alpha-D-Ribose 1-phosphate (R01561, EC 2.4.2.1). Catalysed by purine-nucleoside/S-methyl-5'-thioadenosine phosphorylase / adenosine deaminase: MC3_03770.
  dADP <=> dAMP. ATP + dAMP <=> ADP + dADP (R01547, EC 2.7.4.3). Catalysed by adenylate kinase: adk.
  Dimethylallyl diphosphate <=> tRNA containing 6-isopentenyladenosine. Dimethylallyl diphosphate + tRNA adenine <=> Diphosphate + tRNA containing 6-isopentenyladenosine (R01122, EC 2.5.1.75). Catalysed by tRNA dimethylallyltransferase: miaA (MC3_03695).
  CTP <=> CMP. CTP + H2O <=> CMP + Diphosphate (R00515, EC 3.6.1.-). Catalysed by nucleoside triphosphate pyrophosphatase: MC3_07035.
  CDP <=> CMP. ATP + CMP <=> ADP + CDP (R00512, EC 2.7.4.25). Catalysed by CMP/dCMP kinase: cmk (MC3_03995).
  dCTP <=> dUTP. dCTP + H2O <=> dUTP + Ammonia (R02325, EC 3.5.4.13). Catalysed by dCTP deaminase: dcd (MC3_00610).
  dUDP <=> dUMP. ATP + dUMP <=> ADP + dUDP (R02098, EC 2.7.4.9). Catalysed by dTMP kinase: tmk.
  L-Serine <=> 5,10-Methylenetetrahydromethanopterin. L-Serine + 5,6,7,8-Tetrahydromethanopterin <=> 5,10-Methylenetetrahydromethanopterin + Glycine + H2O (R09099, EC 2.1.2.1). Catalysed by glycine hydroxymethyltransferase: glyA.
  Uroporphyrinogen I <=> Coproporphyrinogen I. Uroporphyrinogen I <=> Coproporphyrinogen I + 4 CO2 (R04972, EC 4.1.1.37). Catalysed by uroporphyrinogen decarboxylase: hemE.
  Heme <=> Heme O. Heme + H2O + trans,trans-Farnesyl diphosphate <=> Heme O + Diphosphate (R07411, EC 2.5.1.141). Catalysed by heme o synthase: MC3_02675.
  Heme O <=> Heme A. Heme O + H2O + 2 Acceptor <=> Heme A + 2 Reduced acceptor (R07412, EC 1.17.99.9). Catalysed by heme a synthase: MC3_01965.
  UMP <=> UTP. UTP + H2O <=> UMP + Diphosphate (R00662, EC 3.6.1.-). Catalysed by nucleoside triphosphate pyrophosphatase: MC3_07035.
  Thiamin diphosphate <=> Thiamin triphosphate. Thiamin diphosphate + ADP <=> Thiamin triphosphate + AMP (R11319, EC 2.7.4.3). Catalysed by adenylate kinase: adk.
  Inositol 1-phosphate <=> myo-Inositol. Inositol 1-phosphate + H2O <=> myo-Inositol + Orthophosphate (R01185, EC 3.1.3.25). Catalysed by myo-inositol-1(or 4)-monophosphatase: MC3_01865.
  2-Polyprenyl-6-methoxyphenol <=> 2-Polyprenyl-6-methoxy-1,4-benzoquinone. 2-Polyprenyl-6-methoxyphenol + Oxygen <=> 2-Polyprenyl-6-methoxy-1,4-benzoquinone + H2O (R08773, EC 1.14.13.-). Catalysed by 2-octaprenyl-6-methoxyphenol hydroxylase: MC3_04745.
  2-Polyprenyl-6-methoxy-1,4-benzoquinone <=> 2-Polyprenyl-3-methyl-6-methoxy-1,4-benzoquinone. 2-Polyprenyl-6-methoxy-1,4-benzoquinone + S-Adenosyl-L-methionine <=> 2-Polyprenyl-3-methyl-6-methoxy-1,4-benzoquinone + S-Adenosyl-L-homocysteine (R08774). Catalysed by demethylmenaquinone methyltransferase / 2-methoxy-6-polyprenyl-1,4-benzoquinol methylase: ubiE.
  2-Polyprenyl-3-methyl-6-methoxy-1,4-benzoquinone <=> 2-Polyprenyl-3-methyl-5-hydroxy-6-methoxy-1,4-benzoquinone. 2-Polyprenyl-3-methyl-6-methoxy-1,4-benzoquinone + Reduced acceptor + Oxygen <=> 2-Polyprenyl-3-methyl-5-hydroxy-6-methoxy-1,4-benzoquinone + Acceptor + H2O (R08775, EC 1.14.13.-). Catalysed by 3-demethoxyubiquinol 3-hydroxylase: MC3_01390.
  Links Ubiquinol and Ubiquinone. 2 Ubiquinol + Oxygen + 4 H+ <=> 2 Ubiquinone + 2 H2O + 4 H+ (R11325, EC 7.1.1.7). Catalysed by cytochrome bd ubiquinol oxidase subunit I: MC3_01645; cytochrome bd ubiquinol oxidase subunit II: MC3_01650.
  meso-2,6-Diaminoheptanedioate <=> UDP-N-acetylmuramoyl-L-alanyl-gamma-D-glutamyl-meso-2,6-diaminopimelate. ATP + UDP-N-acetylmuramoyl-L-alanyl-D-glutamate + meso-2,6-Diaminoheptanedioate <=> ADP + Orthophosphate + UDP-N-acetylmuramoyl-L-alanyl-gamma-D-glutamyl-meso-2,6-diaminopimelate (R02788, EC 6.3.2.13). Catalysed by UDP-N-acetylmuramoyl-L-alanyl-D-glutamate--2,6-diaminopimelate ligase: murE (MC3_05080).
  UDP-N-acetylmuramoyl-L-alanyl-gamma-D-glutamyl-meso-2,6-diaminopimelate <=> UDP-N-acetylmuramoyl-L-alanyl-D-glutamyl-6-carboxy-L-lysyl-D-alanyl-D-alanine. ATP + UDP-N-acetylmuramoyl-L-alanyl-gamma-D-glutamyl-meso-2,6-diaminopimelate + D-Alanyl-D-alanine <=> ADP + Orthophosphate + UDP-N-acetylmuramoyl-L-alanyl-D-glutamyl-6-carboxy-L-lysyl-D-alanyl-D-alanine (R04617, EC 6.3.2.10). Catalysed by UDP-N-acetylmuramoyl-tripeptide--D-alanyl-D-alanine ligase: MC3_05075.
  UDP-N-acetylmuramoyl-L-alanyl-D-glutamyl-6-carboxy-L-lysyl-D-alanyl-D-alanine <=> Undecaprenyl-diphospho-N-acetylmuramoyl-L-alanyl-D-glutamyl-meso-2,6-diaminopimeloyl-D-alanyl-D-alanine. UDP-N-acetylmuramoyl-L-alanyl-D-glutamyl-6-carboxy-L-lysyl-D-alanyl-D-alanine + di-trans,poly-cis-Undecaprenyl phosphate <=> UMP + Undecaprenyl-diphospho-N-acetylmuramoyl-L-alanyl-D-glutamyl-meso-2,6-diaminopimeloyl-D-alanyl-D-alanine (R05630, EC 2.7.8.13). Catalysed by phospho-N-acetylmuramoyl-pentapeptide-transferase: mraY (MC3_05070).
  Undecaprenyl-diphospho-N-acetylmuramoyl-L-alanyl-D-glutamyl-meso-2,6-diaminopimeloyl-D-alanyl-D-alanine <=> Undecaprenyl-diphospho-N-acetylmuramoyl-(N-acetylglucosamine)-L-alanyl-D-glutamyl-meso-2,6-diaminopimeloyl-D-alanyl-D-alanine. Undecaprenyl-diphospho-N-acetylmuramoyl-L-alanyl-D-glutamyl-meso-2,6-diaminopimeloyl-D-alanyl-D-alanine + UDP-N-acetyl-alpha-D-glucosamine <=> Undecaprenyl-diphospho-N-acetylmuramoyl-(N-acetylglucosamine)-L-alanyl-D-glutamyl-meso-2,6-diaminopimeloyl-D-alanyl-D-alanine + UDP (R05032, EC 2.4.1.227). Catalysed by UDP-N-acetylglucosamine--N-acetylmuramyl-(pentapeptide) pyrophosphoryl-undecaprenol N-acetylglucosamine transferase: murG (MC3_03175).
  Cellobiose <=> D-Glucose. Cellobiose + H2O <=> 2 D-Glucose (R00306, EC 3.2.1.21). Catalysed by beta-glucosidase: MC3_06015.
  Cellodextrin <=> Cellobiose. Cellodextrin + (n-2) H2O <=> (n-2) D-Glucose + Cellobiose (R02887, EC 3.2.1.21). Catalysed by beta-glucosidase: MC3_06015.
  beta-D-Glucoside <=> D-Glucose. beta-D-Glucoside + H2O <=> D-Glucose + ROH (R03527, EC 3.2.1.21). Catalysed by beta-glucosidase: MC3_06015.
  NAD+ <=> NADP+. ATP + NAD+ <=> ADP + NADP+ (R00104, EC 2.7.1.23). Catalysed by NAD+ kinase: ppnK (MC3_03455).
  NAD+ <=> NADP+. NADPH + NAD+ + H+ <=> NADP+ + NADH + H+ (R13176, EC 7.1.1.1). Catalysed by proton-translocating NAD(P)+ transhydrogenase subunit alpha: MC3_07375, MC3_07380; proton-translocating NAD(P)+ transhydrogenase subunit beta: MC3_00635.
  dGDP <=> dGMP. ATP + dGMP <=> ADP + dGDP (R02090, EC 2.7.4.8). Catalysed by guanylate kinase: gmk.
  dCDP <=> dCMP. ATP + dCMP <=> ADP + dCDP (R01665, EC 2.7.4.25). Catalysed by CMP/dCMP kinase: cmk.
  L-Alanine <=> D-Alanine (R00401, EC 5.1.1.1). Catalysed by alanine racemase: alr (MC3_00750).
  dTTP <=> dTMP. dTTP + H2O <=> dTMP + Diphosphate (R11323, EC 3.6.1.-). Catalysed by nucleoside triphosphate pyrophosphatase: MC3_07035.
  Biotin <=> Biotinyl-5'-AMP. ATP + Biotin <=> Diphosphate + Biotinyl-5'-AMP (R01074, EC 6.3.4.15). Catalysed by BirA family transcriptional regulator, biotin operon repressor / biotin---[acetyl-CoA-carboxylase] ligase: MC3_03865.
  Biotinyl-5'-AMP <=> Holo-[carboxylase]. Biotinyl-5'-AMP + Apo-[carboxylase] <=> AMP + Holo-[carboxylase] (R05145, EC 6.3.4.15). Catalysed by BirA family transcriptional regulator, biotin operon repressor / biotin---[acetyl-CoA-carboxylase] ligase: MC3_03865.
  4a-Hydroxytetrahydrobiopterin <=> Dihydrobiopterin. 4a-Hydroxytetrahydrobiopterin <=> Dihydrobiopterin + H2O (R04734, EC 4.2.1.96). Catalysed by 4a-hydroxytetrahydrobiopterin dehydratase: MC3_01835.
  Tetrahydrobiopterin <=> 7,8-Dihydrobiopterin. Tetrahydrobiopterin + NADP+ <=> 7,8-Dihydrobiopterin + NADPH + H+ (R11765, EC 1.5.1.3). Catalysed by dihydrofolate reductase: MC3_00235.
  Naringenin <=> Naringenin 7-O-beta-D-glucoside. Naringenin 7-O-beta-D-glucoside + H2O <=> Naringenin + beta-D-Glucose (R13081, EC 3.2.1.21). Catalysed by beta-glucosidase: MC3_06015.
  (S)-4-Hydroxymandelonitrile <=> Dhurrin. Dhurrin + H2O <=> (S)-4-Hydroxymandelonitrile + beta-D-Glucose (R10035, EC 3.2.1.21). Catalysed by beta-glucosidase: MC3_06015.
  Reduced FMN <=> Prenylated FMNH2. Dimethylallyl phosphate + Reduced FMN <=> Prenylated FMNH2 + Orthophosphate (R11225, EC 2.5.1.129). Catalysed by flavin prenyltransferase: MC3_04460.
  myo-Inositol 4-phosphate <=> myo-Inositol. myo-Inositol 4-phosphate + H2O <=> myo-Inositol + Orthophosphate (R01186, EC 3.1.3.25). Catalysed by myo-inositol-1(or 4)-monophosphatase: MC3_01865.
  3'-Phosphoadenylyl sulfate <=> Adenylyl sulfate. 3'-Phosphoadenylyl sulfate + H2O <=> Adenylyl sulfate + Orthophosphate (R00508, EC 3.1.3.7). Catalysed by 3'(2'), 5'-bisphosphate nucleotidase: MC3_02295.
  sn-Glycerol 3-phosphate <=> Glycerone phosphate. sn-Glycerol 3-phosphate + NAD+ <=> Glycerone phosphate + NADH + H+ (R00842, EC 1.1.1.94). Catalysed by glycerol-3-phosphate dehydrogenase (NAD(P)+): gpsA (MC3_03465).
  sn-Glycerol 3-phosphate <=> Glycerone phosphate. sn-Glycerol 3-phosphate + NADP+ <=> Glycerone phosphate + NADPH + H+ (R00844, EC 1.1.1.94). Catalysed by glycerol-3-phosphate dehydrogenase (NAD(P)+): gpsA.
  Phosphatidylethanolamine <=> Phosphatidate. Phosphatidylethanolamine + H2O <=> Ethanolamine + Phosphatidate (R02051, EC 3.1.4.4). Catalysed by phospholipase D: MC3_07055.
  CDP-diacylglycerol <=> Phosphatidylglycerophosphate. CDP-diacylglycerol + sn-Glycerol 3-phosphate <=> CMP + Phosphatidylglycerophosphate (R01801, EC 2.7.8.5). Catalysed by CDP-diacylglycerol---glycerol-3-phosphate 3-phosphatidyltransferase: MC3_00455.
  Phosphatidylglycerophosphate <=> Phosphatidylglycerol. Phosphatidylglycerophosphate + H2O <=> Phosphatidylglycerol + Orthophosphate (R02029, EC 3.1.3.27). Catalysed by phosphatidylglycerophosphatase A: MC3_06485.
  Cys-Gly <=> Glycine + L-Cysteine. Cys-Gly + H2O <=> L-Cysteine + Glycine (R00899, EC 3.4.11.1). Catalysed by leucyl aminopeptidase: MC3_01060.
  Glutathione <=> R-S-Glutathione. RX + Glutathione <=> Halide + R-S-Glutathione (R03522, EC 2.5.1.18). Catalysed by glutathione S-transferase: MC3_03815.
  R-S-Cysteinylglycine <=> S-Substituted L-cysteine. R-S-Cysteinylglycine + H2O <=> S-Substituted L-cysteine + Glycine (R04951, EC 3.4.11.1). Catalysed by leucyl aminopeptidase: MC3_01060.
  ITP <=> IDP. ATP + IDP <=> ADP + ITP (R00722, EC 2.7.4.6). Catalysed by nucleoside-diphosphate kinase: ndk.
  Acyl-[acyl-carrier protein] <=> trans-2,3-Dehydroacyl-[acyl-carrier protein]. Acyl-[acyl-carrier protein] + NADP+ <=> trans-2,3-Dehydroacyl-[acyl-carrier protein] + NADPH + H+ (R01404, EC 1.3.1.10). Catalysed by enoyl-[acyl-carrier protein] reductase I: MC3_02820.
  3-Oxoacyl-[acyl-carrier protein] <=> (3R)-3-Hydroxyacyl-[acyl-carrier protein]. (3R)-3-Hydroxyacyl-[acyl-carrier protein] + NADP+ <=> 3-Oxoacyl-[acyl-carrier protein] + NADPH + H+ (R02767, EC 1.1.1.100). Catalysed by 3-oxoacyl-[acyl-carrier protein] reductase: fabG.
  (3R)-3-Hydroxyacyl-[acyl-carrier protein] <=> trans-2,3-Dehydroacyl-[acyl-carrier protein]. (3R)-3-Hydroxyacyl-[acyl-carrier protein] <=> trans-2,3-Dehydroacyl-[acyl-carrier protein] + H2O (R10208, EC 4.2.1.59). Catalysed by 3-hydroxyacyl-[acyl-carrier-protein] dehydratase: fabZ.
  UDP-N-acetylmuramoyl-L-alanine <=> UDP-N-acetylmuramoyl-L-alanyl-D-glutamate. ATP + UDP-N-acetylmuramoyl-L-alanine + D-Glutamate <=> ADP + Orthophosphate + UDP-N-acetylmuramoyl-L-alanyl-D-glutamate (R02783, EC 6.3.2.9). Catalysed by UDP-N-acetylmuramoylalanine--D-glutamate ligase: murD (MC3_03165).
  UDP-N-acetylmuramoyl-L-alanyl-gamma-D-glutamyl-L-lysine <=> UDPMurNAc(oyl-L-Ala-D-gamma-Glu-L-Lys-D-Ala-D-Ala). ATP + UDP-N-acetylmuramoyl-L-alanyl-gamma-D-glutamyl-L-lysine + D-Alanyl-D-alanine <=> ADP + Orthophosphate + UDPMurNAc(oyl-L-Ala-D-gamma-Glu-L-Lys-D-Ala-D-Ala) (R04573, EC 6.3.2.10). Catalysed by UDP-N-acetylmuramoyl-tripeptide--D-alanyl-D-alanine ligase: MC3_05075.
  UDPMurNAc(oyl-L-Ala-D-gamma-Glu-L-Lys-D-Ala-D-Ala) <=> MurAc(oyl-L-Ala-D-gamma-Glu-L-Lys-D-Ala-D-Ala)-diphospho-undecaprenol. UDPMurNAc(oyl-L-Ala-D-gamma-Glu-L-Lys-D-Ala-D-Ala) + di-trans,poly-cis-Undecaprenyl phosphate <=> UMP + MurAc(oyl-L-Ala-D-gamma-Glu-L-Lys-D-Ala-D-Ala)-diphospho-undecaprenol (R05629, EC 2.7.8.13). Catalysed by phospho-N-acetylmuramoyl-pentapeptide-transferase: mraY.
  MurAc(oyl-L-Ala-D-gamma-Glu-L-Lys-D-Ala-D-Ala)-diphospho-undecaprenol <=> Undecaprenyl-diphospho-N-acetylmuramoyl-(N-acetylglucosamine)-L-alanyl-gamma-D-glutamyl-L-lysyl-D-alanyl-D-alanine. MurAc(oyl-L-Ala-D-gamma-Glu-L-Lys-D-Ala-D-Ala)-diphospho-undecaprenol + UDP-N-acetyl-alpha-D-glucosamine <=> Undecaprenyl-diphospho-N-acetylmuramoyl-(N-acetylglucosamine)-L-alanyl-gamma-D-glutamyl-L-lysyl-D-alanyl-D-alanine + UDP (R05662, EC 2.4.1.227). Catalysed by UDP-N-acetylglucosamine--N-acetylmuramyl-(pentapeptide) pyrophosphoryl-undecaprenol N-acetylglucosamine transferase: murG.
  UDP-N-acetylmuramoyl-L-alanine <=> UDP-N-acetylmuramate. ATP + UDP-N-acetylmuramate + L-Alanine <=> ADP + Orthophosphate + UDP-N-acetylmuramoyl-L-alanine (R03193, EC 6.3.2.8). Catalysed by UDP-N-acetylmuramate--alanine ligase: murC (MC3_01910).
  D-Allose 6-phosphate <=> D-Allulose 6-phosphate (R09030, EC 5.3.1.6). Catalysed by ribose 5-phosphate isomerase B: MC3_02305.
  Glutaminyl-tRNA <=> L-Glutamyl-tRNA(Gln). Glutaminyl-tRNA + L-Glutamate + Orthophosphate + ADP <=> L-Glutamyl-tRNA(Gln) + L-Glutamine + ATP + H2O (R03905, EC 6.3.5.7). Catalysed by aspartyl-tRNA(Asn)/glutamyl-tRNA(Gln) amidotransferase subunit A: gatA (MC3_01110); aspartyl-tRNA(Asn)/glutamyl-tRNA(Gln) amidotransferase subunit B: gatB (MC3_01105); aspartyl-tRNA(Asn)/glutamyl-tRNA(Gln) amidotransferase subunit C: gatC (MC3_01115).
  O-1-Alk-1-enyl-2-acyl-sn-glycero-3-phosphoethanolamine <=> 2-Acyl-1-(1-alkenyl)-sn-glycero-3-phosphate. O-1-Alk-1-enyl-2-acyl-sn-glycero-3-phosphoethanolamine + H2O <=> 2-Acyl-1-(1-alkenyl)-sn-glycero-3-phosphate + Ethanolamine (R07385, EC 3.1.4.4). Catalysed by phospholipase D: MC3_07055.
  L-Selenomethionine <=> Selenomethionyl-tRNA(Met). ATP + L-Selenomethionine + tRNA(Met) <=> AMP + Diphosphate + Selenomethionyl-tRNA(Met) (R04773, EC 6.1.1.10). Catalysed by methionyl-tRNA synthetase: MC3_05870.
  Linamarin <=> Acetone cyanohydrin. Linamarin + H2O <=> Acetone cyanohydrin + beta-D-Glucose (R10040, EC 3.2.1.21). Catalysed by beta-glucosidase: MC3_06015.
  (S)-2-Aminobutanoate <=> 2-Oxobutanoate. (S)-2-Aminobutanoate + 2-Oxoglutarate <=> 2-Oxobutanoate + L-Glutamate (R10991, EC 2.6.1.42). Catalysed by branched-chain amino acid aminotransferase: MC3_03350.
  H. pylori KDO2-lipid IVA <=> Stearoyl-KDO2-lipid IVA. Octadecanoyl-[acyl-carrier protein] + H. pylori KDO2-lipid IVA <=> Stearoyl-KDO2-lipid IVA + Acyl-carrier protein (R12193, EC 2.3.1.-). Catalysed by Kdo2-lipid IVA lauroyltransferase/acyltransferase: MC3_05990.
  Daidzin <=> Daidzein. Daidzin + H2O <=> Daidzein + beta-D-Glucose (R13051, EC 3.2.1.21). Catalysed by beta-glucosidase: MC3_06015.
  Acyl-[acyl-carrier protein] + Malonyl-[acyl-carrier protein] <=> 3-Oxoacyl-[acyl-carrier protein] + CO2 + Acyl-carrier protein (R02768, EC 2.3.1.179). Catalysed by 3-oxoacyl-[acyl-carrier-protein] synthase II: MC3_06600.

[Other genes on the map]
  MC3_02045: Ubiquinol-cytochrome c reductase iron-sulfur subunit [K00411; EC 7.1.1.8]
  MC3_02050: cytochrome b [K00412]
  MC3_02060: cytochrome c1, heme protein precursor [K00413]
  MC3_00370: Acyl-CoA desaturase 1 [K00507; EC 1.14.19.1]
  MC3_00190: F0F1 ATP synthase subunit A [K02108]
  MC3_00170: F0F1 ATP synthase subunit B [K02109]
  MC3_00175: F0F1 ATP synthase subunit B' [K02109]
  MC3_00180: F0F1 ATP synthase subunit C [K02110]
  MC3_06850: F0F1 ATP synthase subunit alpha [K02111; EC 7.1.2.2, 7.2.2.1]
  MC3_06840: F0F1 ATP synthase subunit beta [K02112; EC 7.1.2.2, 7.2.2.1]
  MC3_06855: F0F1 ATP synthase subunit delta [K02113]
  atpC (MC3_06835): F0F1 ATP synthase subunit epsilon [K02114]
  MC3_06845: F0F1 ATP synthase subunit gamma [K02115]
  MC3_02335: cytochrome C oxidase assembly protein [K02258]
  MC3_03135: cytochrome c oxidase polypeptide I [K02274; EC 7.1.1.9]
  MC3_03145: cytochrome c oxidase polypeptide II [K02275; EC 7.1.1.9]
  MC3_01395: cytochrome c oxidase subunit III [K02276; EC 7.1.1.9]
  MC3_04785: penicillin-binding protein [K03587; EC 3.4.16.4]
  MC3_06900: Penicillin-binding protein 1A [K05366; EC 2.4.99.28, 3.4.16.4]
  MC3_01430: bifunctional penicillin-binding protein 1C [K05367; EC 2.4.99.28]
  MC3_04770: penicillin-binding protein [K05515; EC 3.4.16.4]
  MC3_03055: Penicillin-binding protein dacF precursor [K07258; EC 3.4.16.4]
  MC3_01940: cytochrome c [K08738]

[Modules complete in this genome]
  Pyrimidine ribonucleotide biosynthesis, UMP => UDP/UTP,CDP/CTP (M00052)
  Deoxyribonucleotide biosynthesis, ADP/GDP/CDP/UDP => dATP/dGTP/dCTP/dUTP (M00053)
  NADH:quinone oxidoreductase, prokaryotes (M00144)
  Succinate dehydrogenase, prokaryotes (M00149)
  Citrate cycle, first carbon oxidation, oxaloacetate => 2-oxoglutarate (M00010)
  Citrate cycle, second carbon oxidation, 2-oxoglutarate => oxaloacetate (M00011)
  Citrate cycle (TCA cycle, Krebs cycle) (M00009)
  Cytochrome bc1 complex respiratory unit (M00151)
  Cytochrome c oxidase, prokaryotes (M00155)
  F-type ATPase, prokaryotes and chloroplasts (M00157)
  Fatty acid biosynthesis, elongation (M00083)
  Pyruvate oxidation, pyruvate => acetyl-CoA (M00307)
  Phosphatidylethanolamine (PE) biosynthesis, PA => PS => PE (M00093)
  CAM (Crassulacean acid metabolism), light (M00169)
  Lipoic acid biosynthesis, plants and bacteria, octanoyl-ACP => dihydrolipoyl-E2/H (M00881)
  Pyrimidine deoxyribonucleotide biosynthesis, UDP => dTTP (M00938)
  PreQ1 biosynthesis, GTP => 7-Aminomethyl-7-deazaguanine (M00988)

[Related pathways]
  Glycolysis / Gluconeogenesis; Citrate cycle (TCA cycle); Fructose and mannose metabolism; Fatty acid biosynthesis; Fatty acid degradation; Ubiquinone and other terpenoid-quinone biosynthesis; Oxidative phosphorylation; Arginine biosynthesis; Purine metabolism; Pyrimidine metabolism; Alanine, aspartate and glutamate metabolism; Glycine, serine and threonine metabolism; Monobactam biosynthesis; Cysteine and methionine metabolism; Valine, leucine and isoleucine degradation; Valine, leucine and isoleucine biosynthesis; Lysine biosynthesis; Lysine degradation; Benzoate degradation; Tryptophan metabolism; Phenylalanine, tyrosine and tryptophan biosynthesis; Selenocompound metabolism; Cyanoamino acid metabolism; D-Amino acid metabolism; Glutathione metabolism; Starch and sucrose metabolism; Amino sugar and nucleotide sugar metabolism; Streptomycin biosynthesis; Lipopolysaccharide biosynthesis; O-Antigen nucleotide sugar biosynthesis; Peptidoglycan biosynthesis; Teichoic acid biosynthesis; Inositol phosphate metabolism; Glycerophospholipid metabolism; Pyruvate metabolism; Glyoxylate and dicarboxylate metabolism; Propanoate metabolism; Butanoate metabolism; One carbon pool by folate; Methane metabolism; Carbon fixation by Calvin cycle; Other carbon fixation pathways; Thiamine metabolism; Nicotinate and nicotinamide metabolism; Pantothenate and CoA biosynthesis; Biotin metabolism; Lipoic acid metabolism; Folate biosynthesis; Porphyrin metabolism; Terpenoid backbone biosynthesis; Nitrogen metabolism; Degradation of flavonoids; Biosynthesis of unsaturated fatty acids
